# Cardiolipin Biosynthesis CL(i-14:0/i-13:0/i-14:0/i-15:0) (SMP0062122, PW063074)

Organism: Homo sapiens
Category: Disease

## Description
Cardiolipin (CL) is an important component of the inner mitochondrial membrane where it constitutes about 20% of the total lipid composition. It is essential for the optimal function of numerous enzymes that are involved in mitochondrial energy metabolism. (Wikipedia) Cardiolipin biosynthesis occurs mainly in the mitochondria, but there also exists an alternative synthesis route for CDP-diacylglycerol that takes place in the endoplasmic reticulum. This second route may supplement this pathway. All membrane-localized enzymes are coloured dark green in the image. First, dihydroxyacetone phosphate (or glycerone phosphate) from glycolysis is used by the cytosolic enzyme glycerol-3-phosphate dehydrogenase [NAD(+)] to synthesize sn-glycerol 3-phosphate. Second, the mitochondrial outer membrane enzyme glycerol-3-phosphate acyltransferase esterifies an acyl-group to the sn-1 position of sn-glycerol 3-phosphate to form 1-acyl-sn-glycerol 3-phosphate (lysophosphatidic acid or LPA). Third, the enzyme 1-acyl-sn-glycerol-3-phosphate acyltransferase converts LPA into phosphatidic acid (PA or 1,2-diacyl-sn-glycerol 3-phosphate) by esterifying an acyl-group to the sn-2 position of the glycerol backbone. PA is then transferred to the inner mitochondrial membrane to continue cardiolipin synthesis. Fourth, magnesium-dependent phosphatidate cytidylyltransferase catalyzes the conversion of PA into CDP-diacylglycerol. Fifth, CDP-diacylglycerol--glycerol-3-phosphate 3-phosphatidyltransferase synthesizes phosphatidylglycerophosphate (PGP). Sixth, phosphatidylglycerophosphatase and protein-tyrosine phosphatase dephosphorylates PGP to form phosphatidylglycerol (PG). Last, cardiolipin synthase catalyzes the synthesis of cardiolipin by transferring a phosphatidyl group from a second CDP-diacylglycerol to PG. It requires a divalent metal cation cofactor. Newly synthesized cardiolipins undergo remodeling, a process carried out by the enzyme tafazzin. A mutated tafazzin gene disrupts this post-synthetic remodeling and causes Barth syndrome (BTHS), an X-linked human disease (PMID: 16973164). BTHS patients seem to lack acyl specificity and consequently, many potential cardiolipin species can exist (PMID: 16226238).

## Reactions and transport
1. NADH + Dihydroxyacetone phosphate + Hydrogen Ion => NAD + Glycerol 3-phosphate; enzyme: Glycerol-3-phosphate dehydrogenase [NAD(+)], cytoplasmic (GPD1)
2. Isotetradecanoyl-CoA + Glycerol 3-phosphate => Coenzyme A + LPA(i-14:0/0:0); enzyme: Glycerol-3-phosphate acyltransferase 1, mitochondrial (GPAM)
3. LPA(i-14:0/0:0) + Isotridecanoyl-CoA => PA(i-14:0/i-13:0) + Coenzyme A; enzyme: 1-acyl-sn-glycerol-3-phosphate acyltransferase epsilon (AGPAT5)
4. PA(i-14:0/i-13:0) + Cytidine triphosphate => CDP-DG(i-14:0/i-13:0) + Pyrophosphate; enzyme: Phosphatidate cytidylyltransferase 2 (CDS2); EC 2.7.7.41
5. CDP-DG(i-14:0/i-13:0) + Glycerol 3-phosphate => Cytidine monophosphate + PGP(i-14:0/i-13:0); enzyme: CDP-diacylglycerol--glycerol-3-phosphate 3-phosphatidyltransferase, mitochondrial (PGS1); EC 2.7.8.5
6. Water + PGP(i-14:0/i-13:0) => PG(i-14:0/i-13:0) + Phosphate; enzyme: Phosphatidylglycerophosphatase and protein-tyrosine phosphatase 1 (PTPMT1)
7. PG(i-14:0/i-13:0) + CDP-DG(i-14:0/i-15:0) => Cytidine monophosphate + CL(i-14:0/i-13:0/i-14:0/i-15:0); enzyme: Cardiolipin synthase (CRLS1)

## Linked pathways
Glycolysis via Dihydroxyacetone phosphate

## Proteins
Phosphatidate cytidylyltransferase 2 (CDS2, O95674); Cardiolipin synthase (CRLS1, Q9UJA2); CDP-diacylglycerol--glycerol-3-phosphate 3-phosphatidyltransferase, mitochondrial (PGS1, Q32NB8); Glycerol-3-phosphate acyltransferase 1, mitochondrial (GPAM, Q9HCL2); Glycerol-3-phosphate dehydrogenase [NAD(+)], cytoplasmic (GPD1, P21695); Phosphatidylglycerophosphatase and protein-tyrosine phosphatase 1 (PTPMT1, Q8WUK0); 1-acyl-sn-glycerol-3-phosphate acyltransferase epsilon (AGPAT5, Q9NUQ2)

## Metabolites
CDP-DG(i-14:0/i-13:0); CDP-DG(i-14:0/i-15:0); CL(i-14:0/i-13:0/i-14:0/i-15:0); Coenzyme A; Cytidine monophosphate; Cytidine triphosphate; Dihydroxyacetone phosphate; Glycerol 3-phosphate; Hydrogen Ion; Isotetradecanoyl-CoA; Isotridecanoyl-CoA; LPA(i-14:0/0:0); NAD; NADH; PA(i-14:0/i-13:0); PG(i-14:0/i-13:0); PGP(i-14:0/i-13:0); Phosphate; Pyrophosphate; Water

## References
PMID 16678169, PMID 21173190, PMID 22409430, PMID 18238778, PMID 16460752, PMID 24549054, PMID 7772607, PMID 14702039, PMID 17974005